Glycine, serine and threonine metabolism - Burkholderia pseudomallei A79A
KEGG pathway bpso00260
Organism: Burkholderia pseudomallei A79A (Prokaryotes > Bacteria > Betaproteobacteria > Burkholderia)
Genes are placed on KEGG's reference pathway by orthology. The organism may not use every step.
Class: Metabolism > Amino acid metabolism

Serine is derived from 3-phospho-D-glycerate, an intermediate of glycolysis, and glycine is derived from serine. Threonine is an essential amino acid, which animals cannot synthesize. In bacteria and plants, threonine is derived from aspartate.

[Betaine degradation, bacteria, betaine => pyruvate (module M00975, complete in this genome)]
(1) Betaine => N,N-Dimethylglycine. Betaine + NADH + H+ + Oxygen <=> N,N-Dimethylglycine + NAD+ + Formaldehyde + H2O (R13016, EC 1.14.13.251). Catalysed by glycine betaine monooxygenase A: X996_3733; glycine betaine monooxygenase B: X996_3734.
(2) N,N-Dimethylglycine => Sarcosine. N,N-Dimethylglycine + 2 Oxidized ferredoxin + H2O <=> Sarcosine + Formaldehyde + 2 Reduced ferredoxin + 2 H+ (R13028, EC 1.5.7.3). Catalysed by N,N-dimethylglycine/sarcosine dehydrogenase: X996_3729; N,N-dimethylglycine/sarcosine dehydrogenase ferredoxin subunit: X996_3730; N,N-dimethylglycine/sarcosine catabolism electron transfer flavoprotein subunit alpha: X996_3731; N,N-dimethylglycine/sarcosine catabolism electron transfer flavoprotein subunit beta: X996_3732.
(3) Sarcosine => Glycine. Sarcosine + H2O + Oxygen <=> Glycine + Formaldehyde + Hydrogen peroxide (R00610, EC 1.5.3.1). Catalysed by sarcosine oxidase, subunit alpha: X996_3697; sarcosine oxidase, subunit beta: X996_3695; sarcosine oxidase, subunit delta: soxD (X996_3696); sarcosine oxidase, subunit gamma: X996_3698. Alternatively: Sarcosine + Tetrahydrofolate + Oxygen <=> Glycine + 5,10-Methylenetetrahydrofolate + Hydrogen peroxide (R12967, EC 1.5.3.24). Catalysed by sarcosine oxidase, subunit alpha: X996_3697; sarcosine oxidase, subunit beta: X996_3695; sarcosine oxidase, subunit delta: soxD; sarcosine oxidase, subunit gamma: X996_3698. Alternatively: Sarcosine + 2 Oxidized ferredoxin + H2O <=> Glycine + Formaldehyde + 2 Reduced ferredoxin + 2 H+ (R13029, EC 1.5.7.3). Catalysed by N,N-dimethylglycine/sarcosine dehydrogenase: X996_3729; N,N-dimethylglycine/sarcosine dehydrogenase ferredoxin subunit: X996_3730; N,N-dimethylglycine/sarcosine catabolism electron transfer flavoprotein subunit alpha: X996_3731; N,N-dimethylglycine/sarcosine catabolism electron transfer flavoprotein subunit beta: X996_3732.
(4) Glycine <=> L-Serine. 5,10-Methylenetetrahydrofolate + Glycine + H2O <=> Tetrahydrofolate + L-Serine (R00945, EC 2.1.2.1). Catalysed by glycine hydroxymethyltransferase: X996_1401, glyA2 (X996_3726).
(5) L-Serine => Pyruvate. L-Serine <=> Pyruvate + Ammonia (R00220, EC 4.3.1.17, 4.3.1.19). Catalysed by L-serine dehydratase: X996_746, X996_3694; threonine dehydratase: ilvA (X996_67), psdht (X996_2074), ilvA (X996_4485).

[Threonine biosynthesis, aspartate => homoserine => threonine (module M00018, complete in this genome)]
(1) L-Aspartate => 4-Phospho-L-aspartate. ATP + L-Aspartate <=> ADP + 4-Phospho-L-aspartate (R00480, EC 2.7.2.4). Catalysed by aspartate kinase: X996_1927.
(2) 4-Phospho-L-aspartate => L-Aspartate 4-semialdehyde. L-Aspartate 4-semialdehyde + Orthophosphate + NADP+ <=> 4-Phospho-L-aspartate + NADPH + H+ (R02291, EC 1.2.1.11). Catalysed by aspartate-semialdehyde dehydrogenase: asd (X996_5844).
(3) L-Aspartate 4-semialdehyde <=> L-Homoserine. L-Homoserine + NAD+ <=> L-Aspartate 4-semialdehyde + NADH + H+ (R01773, EC 1.1.1.3). Catalysed by homoserine dehydrogenase: X996_2183. Alternatively: L-Homoserine + NADP+ <=> L-Aspartate 4-semialdehyde + NADPH + H+ (R01775, EC 1.1.1.3). Catalysed by homoserine dehydrogenase: X996_2183.
(4) L-Homoserine => O-Phospho-L-homoserine. ATP + L-Homoserine <=> ADP + O-Phospho-L-homoserine (R01771, EC 2.7.1.39). Catalysed by homoserine kinase type II: thrB (X996_5761).
(5) O-Phospho-L-homoserine => L-Threonine. O-Phospho-L-homoserine + H2O <=> L-Threonine + Orthophosphate (R01466, EC 4.2.3.1). Catalysed by threonine synthase: thrC (X996_2184).

[Serine biosynthesis, glycerate-3P => serine (module M00020, complete in this genome)]
(1) 3-Phospho-D-glycerate <=> 3-Phosphonooxypyruvate. 3-Phospho-D-glycerate + NAD+ <=> 3-Phosphonooxypyruvate + NADH + H+ (R01513, EC 1.1.1.95). Catalysed by D-3-phosphoglycerate dehydrogenase / 2-oxoglutarate reductase: X996_549, X996_2961.
(2) 3-Phosphonooxypyruvate <=> O-Phospho-L-serine. O-Phospho-L-serine + 2-Oxoglutarate <=> 3-Phosphonooxypyruvate + L-Glutamate (R04173, EC 2.6.1.52). Catalysed by phosphoserine aminotransferase: serC (X996_1637), serC (X996_1948).
(3) O-Phospho-L-serine => L-Serine. O-Phospho-L-serine + H2O <=> L-Serine + Orthophosphate (R00582, EC 3.1.3.3). Catalysed by phosphoserine phosphatase: serB (X996_2250).

[Betaine biosynthesis, choline => betaine (module M00555, complete in this genome)]
(1) Choline => Betaine aldehyde. Choline + Acceptor <=> Betaine aldehyde + Reduced acceptor (R01025, EC 1.1.99.1). Catalysed by choline dehydrogenase: betA (X996_3712).
(2) Betaine aldehyde => Betaine. Betaine aldehyde + NAD+ + H2O <=> Betaine + NADH + 2 H+ (R02565, EC 1.2.1.8). Catalysed by betaine-aldehyde dehydrogenase: betB (X996_3713). Alternatively: Betaine aldehyde + NADP+ + H2O <=> Betaine + NADPH + 2 H+ (R02566, EC 1.2.1.8). Catalysed by betaine-aldehyde dehydrogenase: betB.

[Glycine cleavage system (module M00621, complete in this genome)]
(1) Glycine + Lipoylprotein <=> [Protein]-S8-aminomethyldihydrolipoyllysine + CO2 (R03425, EC 1.4.4.2). Catalysed by glycine cleavage system P protein (glycine dehydrogenase): gcvP (X996_748).
(2) [Protein]-S8-aminomethyldihydrolipoyllysine + Tetrahydrofolate <=> Dihydrolipoylprotein + 5,10-Methylenetetrahydrofolate + Ammonia (R04125, EC 2.1.2.10). Catalysed by glycine cleavage system T protein (aminomethyltransferase): gcvT (X996_750).
(3) Dihydrolipoylprotein => Lipoylprotein. Dihydrolipoylprotein + NAD+ <=> Lipoylprotein + NADH + H+ (R03815, EC 1.8.1.4). Catalysed by dihydrolipoyl dehydrogenase: lpdA (X996_2631), lpdA (X996_5231), lpdA (X996_1868).
(4) From the substrate of step 2: Glycine + Tetrahydrofolate => Ammonia + 5,10-Methylenetetrahydrofolate. Glycine + Tetrahydrofolate + NAD+ <=> 5,10-Methylenetetrahydrofolate + Ammonia + CO2 + NADH + H+ (R01221, EC 1.4.1.27). Catalysed by glycine cleavage system P protein (glycine dehydrogenase): gcvP; dihydrolipoyl dehydrogenase: lpdA; glycine cleavage system T protein (aminomethyltransferase): gcvT; glycine cleavage system H protein: gcvH (X996_749).

[Further reactions]
L-Aspartate 4-semialdehyde => L-2,4-Diaminobutanoate. L-Glutamate + L-Aspartate 4-semialdehyde <=> 2-Oxoglutarate + L-2,4-Diaminobutanoate (R06977, EC 2.6.1.76). Catalysed by diaminobutyrate-2-oxoglutarate transaminase: X996_201, X996_6001.
L-Threonine <=> Glycine. L-Threonine <=> Glycine + Acetaldehyde (R00751, EC 4.1.2.48). Catalysed by threonine aldolase: ltaE (X996_4887), ltaA (X996_2429).
Glycine <=> L-2-Amino-3-oxobutanoic acid. Acetyl-CoA + Glycine <=> CoA + L-2-Amino-3-oxobutanoic acid (R00371, EC 2.3.1.29). Catalysed by glycine C-acetyltransferase: kbl (X996_5137).
Glycine <=> L-Allothreonine. L-Allothreonine <=> Glycine + Acetaldehyde (R06171, EC 4.1.2.48). Catalysed by threonine aldolase: ltaE, ltaA.
L-Allothreonine => L-2-Amino-3-oxobutanoic acid. L-Allothreonine + NADP+ <=> L-2-Amino-3-oxobutanoic acid + NADPH + H+ (R10851, EC 1.1.1.381). Catalysed by 3-hydroxy acid dehydrogenase / malonic semialdehyde reductase: ydfG (X996_1400).
L-Threonine => 2-Oxobutanoate. L-Threonine <=> 2-Oxobutanoate + Ammonia (R00996, EC 4.3.1.19). Catalysed by threonine dehydratase: ilvA, psdht.
L-Threonine => L-2-Amino-3-oxobutanoic acid. L-Threonine + NAD+ <=> L-2-Amino-3-oxobutanoic acid + NADH + H+ (R01465, EC 1.1.1.103). Catalysed by threonine 3-dehydrogenase: tdh (X996_5136).
D-Serine <=> Pyruvate. D-Serine <=> Pyruvate + Ammonia (R00221, EC 4.3.1.18). Catalysed by D-serine dehydratase: X996_72, dsdA (X996_5395).
L-Serine => Phosphatidylserine. CDP-diacylglycerol + L-Serine <=> CMP + Phosphatidylserine (R01800, EC 2.7.8.8). Catalysed by CDP-diacylglycerol---serine O-phosphatidyltransferase: pssA (X996_3017).
L-Serine => L-Tryptophan. L-Serine + Indoleglycerol phosphate <=> L-Tryptophan + D-Glyceraldehyde 3-phosphate + H2O (R02722, EC 4.2.1.20). Catalysed by tryptophan synthase alpha chain: trpA (X996_5850); tryptophan synthase beta chain: trpB (X996_5848).
D-Glycerate <=> Hydroxypyruvate. D-Glycerate + NAD+ <=> Hydroxypyruvate + NADH + H+ (R01388, EC 1.1.1.81). Catalysed by glyoxylate/hydroxypyruvate/2-ketogluconate reductase: ghrB (X996_2285), X996_1702; glyoxylate/hydroxypyruvate reductase: X996_370.
D-Glycerate <=> Hydroxypyruvate. D-Glycerate + NADP+ <=> Hydroxypyruvate + NADPH + H+ (R01392, EC 1.1.1.79, 1.1.1.81). Catalysed by glyoxylate/hydroxypyruvate/2-ketogluconate reductase: ghrB, X996_1702; glyoxylate/hydroxypyruvate reductase: X996_370.
D-Glycerate => 2-Phospho-D-glycerate. D-Glycerate + ATP <=> 2-Phospho-D-glycerate + ADP (R08572, EC 2.7.1.165). Catalysed by glycerate 2-kinase: X996_2103, X996_5006.
2-Phospho-D-glycerate <=> 3-Phospho-D-glycerate (R01518, EC 5.4.2.11). Catalysed by 2,3-bisphosphoglycerate-dependent phosphoglycerate mutase: gpmA (X996_235); 2,3-bisphosphoglycerate-dependent phosphoglycerate mutase: X996_1253.

[Compounds on the reference map, across all species]
CO2; Ammonia; Pyruvate; Glycine; Glyoxylate; L-Aspartate; L-Serine; L-Tryptophan; L-Cysteine; Tetrahydrofolate; 2-Oxobutanoate; Choline; 5,10-Methylenetetrahydrofolate; Hydroxypyruvate; L-Threonine; 3-Phospho-D-glycerate; Sarcosine; D-Glycerate; L-Homoserine; Creatine; 5-Aminolevulinate; L-Aspartate 4-semialdehyde; Methylglyoxal; Betaine aldehyde; Guanidinoacetate; 2-Phospho-D-glycerate; Betaine; D-Serine; 1,3-Diaminopropane; O-Phospho-L-serine; N,N-Dimethylglycine; O-Phospho-L-homoserine; [Protein]-S8-aminomethyldihydrolipoyllysine; Aminoacetone; Lipoylprotein; L-Cystathionine; Phosphatidylserine; Dihydrolipoylprotein; 4-Phospho-L-aspartate; (R)-1-Aminopropan-2-ol; 3-Phosphonooxypyruvate; L-2,4-Diaminobutanoate; L-2-Amino-3-oxobutanoic acid; L-Allothreonine; Ectoine; N(gamma)-Acetyldiaminobutyrate; 5-Hydroxyectoine; N(alpha)-Acetyl-L-2,4-diaminobutyrate

[Modules complete in this genome]
Serine biosynthesis, glycerate-3P => serine (M00020)
Threonine biosynthesis, aspartate => homoserine => threonine (M00018)
Betaine biosynthesis, choline => betaine (M00555)
Glycine cleavage system (M00621)
Betaine degradation, bacteria, betaine => pyruvate (M00975)

[Related pathways]
Glycolysis / Gluconeogenesis; Citrate cycle (TCA cycle); Purine metabolism; Alanine, aspartate and glutamate metabolism; Cysteine and methionine metabolism; Valine, leucine and isoleucine biosynthesis; Lysine biosynthesis; Arginine and proline metabolism; Cyanoamino acid metabolism; D-Amino acid metabolism; Glycerophospholipid metabolism; Sphingolipid metabolism; Pyruvate metabolism; Glyoxylate and dicarboxylate metabolism; Propanoate metabolism; Methane metabolism; Porphyrin metabolism; Sulfur metabolism
